One subsystem of 817.86 (emmamglass/PATHGENN), a genome-scale metabolic model of Bacteroides fragilis: 7 reactions and 13 genes.
The model file names no subsystems; reactions are grouped by the subsystem or pathway that their identifiers have in BiGG, VMH, KEGG or MetaCyc, so a group may be only a fragment of its pathway.
Identifiers like aalg:AREALGSMS7_02917 are KEGG genes, often of other species, which seem to stand in for this genome's matching genes.

reaction | equation | compartment | EC | gene rule | PMID
3-oxo-5,6-dehydrosuberyl-CoA thiolase | (5Z)-7-carboxy-3-oxohept-5-enoyl-CoA + CoA <-> 5-Carboxy-2-pentenoyl-CoA + Acetyl-CoA | cytosol | 2.3.1.16 | aalg:AREALGSMS7_02917 | -
2-(1,2-Epoxy-1,2-Dihydrophenyl)Acetyl-Coa Isomerase | 2-Oxepin-2(3H)-ylideneacetyl-CoA -> 2-(1,2-Epoxy-1,2-dihydrophenyl)acetyl-CoA | cytosol | 5.3.3.18 | aalg:AREALGSMS7_02917 | -
2-phenylacetamide amidohydrolase | 2-Phenylacetamide + H2O + H+ <-> NH3 + PACT | cytosol | 3.5.1.4 | lagg:B0E33_10030 or vei:Veis_0353 | -
Phenylacetate-Coa Ligase | PACT + ATP + CoA -> Phenylacetyl-CoA + PPi + AMP + 2 H+ | cytosol | 6.2.1.30 | bfr:BF1693 or dov:DSCO28_35770 or dalk:DSCA_28400 or bfr:BF2619 | -
R09840 | H2O + Phenylacetyl-CoA -> 2-phenylacetate + CoA + H+ | cytosol | 3.1.2.- | bfr:BF0195 | -
Phenylalanine Transaminase | L-Glutamate + Phenylpyruvate <-> 2-Oxoglutarate + L-Phenylalanine | cytosol | 2.6.1.1, 2.6.1.5, 2.6.1.57 | bfr:BF0595 or tta:Theth_1270 or bfs:BF9343_2942 or bfr:BF1588 | -
Caffeoyl-CoA O-methyltransferase | Caffeoyl-CoA + S-Adenosyl-L-methionine <-> Feruloyl-CoA + S-Adenosyl-homocysteine + H+ | cytosol | 2.1.1.104 | bfs:BF9343_4165 | -

Genes: bfr:BF1693, dov:DSCO28_35770, dalk:DSCA_28400, bfr:BF2619, aalg:AREALGSMS7_02917, lagg:B0E33_10030, vei:Veis_0353, bfr:BF0595, tta:Theth_1270, bfs:BF9343_2942, bfr:BF1588, bfs:BF9343_4165, bfr:BF0195

Subsystem: Phenylalanine metabolism